One subsystem of Veillonella_atypica (ChildrenGutMicrobialGEMs), a genome-scale metabolic model of Veillonella atypica: 11 reactions.

reaction | equation | compartment | EC | gene rule | PMID
2-Deoxy-D-ribose 1-phosphate 1,5-phosphomutase | deoxyribose-1-phosphate <=> deoxyribose-5-phosphate | cytosol | 5.4.2.7 | - | -
Deoxyribokinase | ADP + deoxyribose-5-phosphate <=> ATP + Thyminose | cytosol | 2.7.1.15 | - | -
2-Deoxy-D-ribose-5-phosphate acetaldehyde-lyase | deoxyribose-5-phosphate <=> Acetaldehyde + Glyceraldehyde3-phosphate | cytosol | 4.1.2.4 | - | -
Sedoheptulose-7-phosphate:D-glyceraldehyde-3-phosphate | Glyceraldehyde3-phosphate + Sedoheptulose7-phosphate <=> D-Xylulose5-phosphate + ribose-5-phosphate | cytosol | 2.2.1.1 | - | -
ATP:D-ribose 5-phosphotransferase | ATP + D-Ribose <=> ADP + ribose-5-phosphate | cytosol | 2.7.1.15 | - | -
ATP:D-ribose-5-phosphate pyrophosphotransferase | ATP + ribose-5-phosphate <=> AMP + PRPP | cytosol | 2.7.6.1 | - | -
D-Ribose-5-phosphate ketol-isomerase | ribose-5-phosphate <=> D-Ribulose5-phosphate | cytosol | 5.3.1.6 | - | -
D-Ribulose-5-phosphate 3-epimerase | D-Ribulose5-phosphate <=> D-Xylulose5-phosphate | cytosol | 5.1.3.1 | - | -
D-Ribose 1,5-phosphomutase | Ribose 1-phosphate <=> ribose-5-phosphate | cytosol | 5.4.2.2 | - | -
Sedoheptulose-7-phosphate:D-glyceraldehyde-3-phosphate | Glyceraldehyde3-phosphate + Sedoheptulose7-phosphate <=> D-fructose-6-phosphate + D-Erythrose4-phosphate | cytosol | 2.2.1.2 | - | -
6-Phospho-D-glucono-1,5-lactone lactonohydrolase | H2O + 6-phospho-D-glucono-1-5-lactone => H+ + 6-Phospho-D-gluconate | cytosol | 3.1.1.31 | - | -

Subsystem: Pentose phosphate pathway